1249651.3 (emmamglass/Bacterial_Pathogens_GENRE_Database): Glycolysis / Gluconeogenesis
Organism: Ehrlichia chaffeensis str. Heartland
13 reactions and 14 genes.
The model file names no subsystems; reactions are grouped by the subsystem or pathway that their identifiers have in BiGG, VMH, KEGG or MetaCyc, so a group may be only a fragment of its pathway.
The model names genes by KEGG entries, such as echa:ECHHL_1004. These are probably homologs, not this organism's own genes.

1. 3-PGK (rxn38257_c), EC 2.7.2.3
   3-Phosphoglycerate + ATP <-> 1,3-Bisphospho-D-glycerate + ADP  (cytosol)
   Genes: echa:ECHHL_1004

2. 3-phosphoglyceraldehyde dehydrogenase (rxn38113_c), EC 1.2.1.12, 1.2.1.59
   Glyceraldehyde3-phosphate + NAD + Phosphate <-> NADH + H+ + 1,3-Bisphospho-D-glycerate  (cytosol)
   Genes: echa:ECHHL_0021

3. D-fructose 1,6-diphosphatase (rxn30665_c), EC 3.1.3.11
   1,6-di-O-phosphonato-beta-D-fructofuranose + H2O <-> 6-O-phosphonato-beta-D-fructofuranose + Phosphate  (cytosol)
   Genes: ech:ECH_0356

4. 1,6-Diphosphofructose aldolase (rxn38097_c), EC 4.1.2.13
   1,6-di-O-phosphonato-beta-D-fructofuranose <-> Glycerone-phosphate + Glyceraldehyde3-phosphate  (cytosol)
   Genes: ech:ECH_0097

5. Triosephosphate Isomerase (rxn33035_c), EC 5.3.1.1
   Glyceraldehyde3-phosphate <-> Glycerone-phosphate  (cytosol)
   Genes: ech:ECH_0646

6. 2-Phospho-D-glycerate 2,3-phosphomutase (rxn35234_c), EC 5.4.2.1, 5.4.2.11, 5.4.2.12
   3-Phosphoglycerate <-> 2-Phospho-D-glycerate  (cytosol)
   Genes: ech:ECH_0505

7. 14-3-2-protein (rxn37953_c), EC 4.2.1.11
   2-Phospho-D-glycerate <-> H2O + Phosphoenolpyruvate  (cytosol)
   Genes: ech:ECH_0544

8. DIHYDLIPACETRANS-RXN (rxn38077_c), EC 2.3.1.12
   Acetyl-CoA + Dihydrolipoamide <-> S-Acetyldihydrolipoamide + CoA  (cytosol)
   Genes: echa:ECHHL_0966

9. 2-(alpha-Hydroxyethyl)thiamine diphosphate:lipoamide (rxn34254_c), EC 1.2.4.1
   Lipoamide + 2-Hydroxyethyl-ThPP <-> TPP + S-Acetyldihydrolipoamide  (cytosol)
   Genes: echa:ECHHL_0923 or ech:ECH_0220

10. pyruvate dehydrogenase E1 component alpha subunit (rxn31361_c), EC 1.2.4.1, 2.2.1.6, 4.1.1.1
   Pyruvate + TPP + H+ -> 2-Hydroxyethyl-ThPP + CO2  (cytosol)
   Genes: echa:ECHHL_0923 or ech:ECH_0220

11. Enzyme N6-(Dihydrolipoyl)Lysine:Nad+ Oxidoreductase; Dihydrolipoyl Dehydrogenase (rxn31329_c), EC 1.8.1.4
   NAD + Dihydrolipoamide-E <-> NADH + H+ + Enzyme N6-(lipoyl)lysine  (cytosol)
   Genes: ech:ECH_0992 or ech:ECH_0509

12. ALCOHOL-DEHYDROG-RXN (rxn38034_c), EC 1.1.1.1, 1.1.1.71
   Ethanol + NAD <-> Acetaldehyde + NADH + H+  (cytosol)
   Genes: myt:MYE_00095

13. Phosphoglucomutase (rxn33867_c), EC 5.4.2.2, 5.4.2.5
   Glucose-1-phosphate <-> D-glucose-6-phosphate  (cytosol)
   Genes: scou:SCORR_v1c07590

Genes: echa:ECHHL_1004, echa:ECHHL_0021, ech:ECH_0356, ech:ECH_0646, ech:ECH_0097, ech:ECH_0505, echa:ECHHL_0966, ech:ECH_0992, ech:ECH_0509, myt:MYE_00095, ech:ECH_0544, scou:SCORR_v1c07590, echa:ECHHL_0923, ech:ECH_0220